One subsystem of iHsaEC21_CLEAN_with_HMPV_VBOF (MSBIDynamics/HMPV-Host-VBOF), a genome-scale metabolic model of an organism or community that the file does not name: 3 reactions and 6 genes.
The model file names no subsystems; reactions are grouped by the subsystem or pathway that their identifiers have in BiGG, VMH, KEGG or MetaCyc, so a group may be only a fragment of its pathway.

- a very-long-chain (3R)-3-hydroxyacyl-CoA <=> a very-long-chain trans-2,3-dehydroacyl-CoA + H2O in the CCO-CYTOSOL. RXN-11750 (EC 4.2.1.134), encoded by HSD17B4 [HS05792].
- NADPH + a very-long-chain trans-2,3-dehydroacyl-CoA + H+ <=> a very-long-chain 2,3,4-saturated fatty acyl CoA + NADP+ in the CCO-CYTOSOL. RXN-7711 (EC 1.3.1.93), encoded by TECR [HS01909].
- a very-long-chain 2,3,4-saturated fatty acyl CoA + Malonyl-CoA <=> CO2 + a very-long-chain oxoacyl-CoA + CoA in the CCO-CYTOSOL. RXN-7697 (EC 2.3.1.199), encoded by ELOVL7 [HS09036] or ELOVL6 [HS10142] or ELOVL1 [HS00873] or ELOVL3 [HS04346].

Subsystem: very long chain fatty acid biosynthesis I